Fluorobenzoate degradation in Mycolicibacterium neoaurum
Subsystem of 1795.26 (emmamglass/ProbioticsAndWomensHealth), a genome-scale metabolic model of Mycolicibacterium neoaurum. It holds 7 reactions and 7 genes.
The model file names no subsystems; reactions are grouped by the subsystem or pathway that their identifiers have in BiGG, VMH, KEGG or MetaCyc, so a group may be only a fragment of its pathway.
Identifiers like myn:MyAD_15210 are KEGG genes, often of other species, which seem to stand in for this genome's matching genes.

- 5-Fluoromuconolactone + H2O <-> F- + 2 H+ + Maleylacetate in the cytosol. 5-fluoromuconolactone lactonohydrolase (EC 3.1.1.45), encoded by myn:MyAD_15210 or paut:Pdca_42270 or myn:MyAD_11465 or aba:Acid345_1173 or myn:MyAD_10900.
- 4-Fluoromuconolactone + H2O <-> 2 H+ + F- + Maleylacetate in the cytosol. 4-fluoromuconolactone lactonohydrolase (EC 3.1.1.45), encoded by myn:MyAD_15210 or paut:Pdca_42270 or myn:MyAD_11465 or aba:Acid345_1173 or myn:MyAD_10900.
- 4-Fluorobenzoate + NADH + O2 + H+ <-> 4-Fluorocyclohexadiene-cis,cis-1,2-diol-1-carboxylate + NAD in the cytosol. 4-fluorobenzoate,NADH:oxygen oxidoreductase (1,2-hydroxylating) (EC 1.14.12.10), encoded by bbh:BN112_4278 or myn:MyAD_16195.
- 2-Fluorobenzoate + NADH + O2 + H+ <-> 2-Fluorocyclohexadiene-cis,cis-1,2-diol-1-carboxylate + NAD in the cytosol. 2-fluorobenzoate,NADH:oxygen oxidoreductase (1,2-hydroxylating) (EC 1.14.12.10), encoded by bbh:BN112_4278 or myn:MyAD_16195.
- 3-Fluorobenzoate + NADH + O2 + H+ <-> 3-Fluorocyclohexadiene-cis,cis-1,2-diol-1-carboxylate + NAD in the cytosol. 3-fluorobenzoate,NADH:oxygen oxidoreductase (1,2-hydroxylating) (EC 1.14.12.10), encoded by bbh:BN112_4278 or myn:MyAD_16195.
- NADH + O2 + H+ + 2-Fluorobenzoate <-> 6-Fluorocyclohexadiene-cis,cis-1,2-diol-1-carboxylate + NAD in the cytosol. 2-fluorobenzoate,NADH:oxygen oxidoreductase (1,2-hydroxylating) (EC 1.14.12.10), encoded by bbh:BN112_4278 or myn:MyAD_16195.
- NADH + O2 + H+ + 3-Fluorobenzoate <-> 5-Fluorocyclohexadiene-cis,cis-1,2-diol-1-carboxylate + NAD in the cytosol. 3-fluorobenzoate,NADH:oxygen oxidoreductase (1,2-hydroxylating) (EC 1.14.12.10), encoded by bbh:BN112_4278 or myn:MyAD_16195.

Genes: myn:MyAD_15210, paut:Pdca_42270, myn:MyAD_11465, aba:Acid345_1173, myn:MyAD_10900, bbh:BN112_4278, myn:MyAD_16195